Nucleotide metabolism - Sulfurospirillum halorespirans
KEGG pathway shal01232
Organism: Sulfurospirillum halorespirans (Prokaryotes > Bacteria > Campylobacterota > Sulfurospirillum)
Projected from a reference pathway through KEGG orthologs, so not all of it need apply to this organism.
Class: Pathway map

## Deoxyribonucleotide biosynthesis, ADP/GDP/CDP/UDP => dATP/dGTP/dCTP/dUTP (module M00053, complete in this genome)
1. ADP => dADP. dADP + Thioredoxin disulfide + H2O <=> Thioredoxin + ADP (R02017, EC 1.17.4.1). Catalysed by ribonucleoside-diphosphate reductase alpha chain: SHALO_0098; ribonucleoside-diphosphate reductase beta chain: SHALO_0093.
2. dADP <=> dATP. ATP + dADP <=> ADP + dATP (R01137, EC 2.7.4.6). Catalysed by nucleoside-diphosphate kinase: SHALO_0270.
3. New starting compound: GDP => dGDP. dGDP + Thioredoxin disulfide + H2O <=> GDP + Thioredoxin (R02019, EC 1.17.4.1). Catalysed by ribonucleoside-diphosphate reductase alpha chain: SHALO_0098; ribonucleoside-diphosphate reductase beta chain: SHALO_0093.
4. dGDP <=> dGTP. ATP + dGDP <=> ADP + dGTP (R01857, EC 2.7.4.6). Catalysed by nucleoside-diphosphate kinase: SHALO_0270.
5. New starting compound: CDP => dCDP. dCDP + Thioredoxin disulfide + H2O <=> Thioredoxin + CDP (R02024, EC 1.17.4.1). Catalysed by ribonucleoside-diphosphate reductase alpha chain: SHALO_0098; ribonucleoside-diphosphate reductase beta chain: SHALO_0093.
6. dCDP <=> dCTP. ATP + dCDP <=> ADP + dCTP (R02326, EC 2.7.4.6). Catalysed by nucleoside-diphosphate kinase: SHALO_0270.
7. New starting compound: UDP <=> dUDP. dUDP + Thioredoxin disulfide + H2O <=> Thioredoxin + UDP (R02018, EC 1.17.4.1). Catalysed by ribonucleoside-diphosphate reductase alpha chain: SHALO_0098; ribonucleoside-diphosphate reductase beta chain: SHALO_0093.
8. dUDP <=> dUTP. ATP + dUDP <=> ADP + dUTP (R02331, EC 2.7.4.6). Catalysed by nucleoside-diphosphate kinase: SHALO_0270.

## Guanine ribonucleotide biosynthesis, IMP => GDP,GTP (module M00050, complete in this genome)
1. IMP => Xanthosine 5'-phosphate. IMP + NAD+ + H2O <=> Xanthosine 5'-phosphate + NADH + H+ (R01130, EC 1.1.1.205). Catalysed by IMP dehydrogenase: SHALO_0651.
2. Xanthosine 5'-phosphate => GMP. ATP + Xanthosine 5'-phosphate + Ammonia <=> AMP + Diphosphate + GMP (R01230, EC 6.3.5.2). Catalysed by GMP synthase (glutamine-hydrolysing): SHALO_0766. Alternatively: ATP + Xanthosine 5'-phosphate + L-Glutamine + H2O <=> AMP + Diphosphate + GMP + L-Glutamate (R01231, EC 6.3.5.2). Catalysed by GMP synthase (glutamine-hydrolysing): SHALO_0766.
3. GMP <=> GDP. ATP + GMP <=> ADP + GDP (R00332, EC 2.7.4.8). Catalysed by guanylate kinase: SHALO_0561.
4. GDP <=> GTP. ATP + GDP <=> ADP + GTP (R00330, EC 2.7.4.6). Catalysed by nucleoside-diphosphate kinase: SHALO_0270.

## Pyrimidine ribonucleotide biosynthesis, UMP => UDP/UTP,CDP/CTP (module M00052, complete in this genome)
1. UMP <=> UDP. ATP + UMP <=> ADP + UDP (R00158, EC 2.7.4.22). Catalysed by uridylate kinase: SHALO_0849.
2. UDP <=> UTP. ATP + UDP <=> ADP + UTP (R00156, EC 2.7.4.6). Catalysed by nucleoside-diphosphate kinase: SHALO_0270.
3. UTP => CTP. ATP + UTP + Ammonia <=> ADP + Orthophosphate + CTP (R00571, EC 6.3.4.2). Catalysed by CTP synthase: SHALO_0089. Alternatively: ATP + UTP + L-Glutamine + H2O <=> ADP + Orthophosphate + CTP + L-Glutamate (R00573, EC 6.3.4.2). Catalysed by CTP synthase: SHALO_0089.
4. CTP <=> CDP. ATP + CDP <=> ADP + CTP (R00570, EC 2.7.4.6). Catalysed by nucleoside-diphosphate kinase: SHALO_0270.

## Adenine ribonucleotide biosynthesis, IMP => ADP,ATP (module M00049, complete in this genome)
1. IMP => N6-(1,2-Dicarboxyethyl)-AMP. GTP + IMP + L-Aspartate <=> GDP + Orthophosphate + N6-(1,2-Dicarboxyethyl)-AMP (R01135, EC 6.3.4.4). Catalysed by adenylosuccinate synthase: SHALO_2395.
2. N6-(1,2-Dicarboxyethyl)-AMP => AMP. N6-(1,2-Dicarboxyethyl)-AMP <=> Fumarate + AMP (R01083, EC 4.3.2.2). Catalysed by adenylosuccinate lyase: SHALO_0099.
3. AMP <=> ADP. ATP + AMP <=> 2 ADP (R00127, EC 2.7.4.3). Catalysed by adenylate kinase: SHALO_0856.
4. ADP <=> ATP. ATP + NDP <=> ADP + Nucleoside triphosphate (R00331, EC 2.7.4.6). Catalysed by nucleoside-diphosphate kinase: SHALO_0270.

## Pyrimidine deoxyribonucleotide biosynthesis, UDP => dTTP (module M00938, partly present)
1. UDP <=> dUDP. Reaction R02018 (SHALO_0098, SHALO_0093), as in step 7 of module M00053.
2. dUDP <=> dUTP. Reaction R02331 (SHALO_0270), as in step 8 of module M00053.
3. dUTP => dUMP. Reaction R02100. No gene is listed for this step.
4. dUMP => dTMP. 5,10-Methylenetetrahydrofolate + dUMP + NADPH + H+ <=> Tetrahydrofolate + dTMP + NADP+ (R06613, EC 2.1.1.148). Catalysed by thymidylate synthase (FAD): SHALO_3021.
5. dTMP => dTDP. ATP + dTMP <=> ADP + dTDP (R02094, EC 2.7.4.9). Catalysed by dTMP kinase: SHALO_1616.
6. dTDP <=> dTTP. ATP + dTDP <=> ADP + dTTP (R02093, EC 2.7.4.6). Catalysed by nucleoside-diphosphate kinase: SHALO_0270.

## Adenine ribonucleotide degradation, AMP => Urate (module M00958, partly present)
1. AMP => IMP. Reaction R00181. No gene is listed for this step.
2. IMP => Inosine. IMP + H2O <=> Inosine + Orthophosphate (R01126, EC 3.1.3.5). Catalysed by 5'/3'-nucleotidase: SHALO_0241.
3. From the substrate of step 1: AMP => Adenosine. AMP + H2O <=> Adenosine + Orthophosphate (R00183, EC 3.1.3.5). Catalysed by 5'/3'-nucleotidase: SHALO_0241.
4. Adenosine => Inosine. Adenosine + H2O <=> Inosine + Ammonia (R01560, EC 3.5.4.4). Catalysed by purine-nucleoside/S-methyl-5'-thioadenosine phosphorylase / adenosine deaminase: SHALO_2258.
5. Inosine <=> Hypoxanthine. Inosine + Orthophosphate <=> Hypoxanthine + alpha-D-Ribose 1-phosphate (R01863, EC 2.4.2.1). Catalysed by purine-nucleoside/S-methyl-5'-thioadenosine phosphorylase / adenosine deaminase: SHALO_2258; purine/pyrimidine-nucleoside phosphorylase: SHALO_1894.
6. Hypoxanthine => Xanthine. Reaction R01768 or R01769. No gene is listed for this step.
7. Xanthine => Urate. Reaction R02103 or R02107. No gene is listed for this step.

## Guanine ribonucleotide degradation, GMP => Urate (module M00959, partly present)
1. GMP => Guanosine. GMP + H2O <=> Guanosine + Orthophosphate (R01227, EC 3.1.3.5). Catalysed by 5'/3'-nucleotidase: SHALO_0241.
2. Guanosine <=> Guanine. Guanosine + Orthophosphate <=> Guanine + alpha-D-Ribose 1-phosphate (R02147, EC 2.4.2.1). Catalysed by purine-nucleoside/S-methyl-5'-thioadenosine phosphorylase / adenosine deaminase: SHALO_2258; purine/pyrimidine-nucleoside phosphorylase: SHALO_1894.
3. Guanine => Xanthine. Reaction R01676. No gene is listed for this step.
4. Xanthine => Urate. Reaction R02103 or R02107. No gene is listed for this step.

## Further reactions
* Adenine <=> AMP. AMP + Diphosphate <=> Adenine + 5-Phospho-alpha-D-ribose 1-diphosphate (R00190, EC 2.4.2.7). Catalysed by adenine phosphoribosyltransferase: SHALO_1098.
* Adenine => Hypoxanthine. Adenine + H2O <=> Hypoxanthine + Ammonia (R01244, EC 3.5.4.2). Catalysed by adenine deaminase: SHALO_0327.
* dGTP => Deoxyguanosine. dGTP + H2O <=> Deoxyguanosine + Triphosphate (R01856, EC 3.1.5.1). Catalysed by dGTPase: SHALO_2487.
* dGMP => Deoxyguanosine. dGMP + H2O <=> Deoxyguanosine + Orthophosphate (R01968, EC 3.1.3.5). Catalysed by 5'/3'-nucleotidase: SHALO_0241.
* Guanine => GMP. GMP + Diphosphate <=> Guanine + 5-Phospho-alpha-D-ribose 1-diphosphate (R01229, EC 2.4.2.22). Catalysed by xanthine phosphoribosyltransferase: SHALO_2106.
* dGMP <=> dGDP. ATP + dGMP <=> ADP + dGDP (R02090, EC 2.7.4.8). Catalysed by guanylate kinase: SHALO_0561.
* Cytosine => Uracil. Cytosine + H2O <=> Uracil + Ammonia (R00974, EC 3.5.4.1). Catalysed by cytosine/creatinine deaminase: SHALO_1874.
* Uracil => UMP. UMP + Diphosphate <=> Uracil + 5-Phospho-alpha-D-ribose 1-diphosphate (R00966, EC 2.4.2.9). Catalysed by uracil phosphoribosyltransferase: SHALO_2894.
* UMP => Uridine. UMP + H2O <=> Uridine + Orthophosphate (R00963, EC 3.1.3.5). Catalysed by 5'/3'-nucleotidase: SHALO_0241.
* Uridine <=> Uracil. Uridine + Orthophosphate <=> Uracil + alpha-D-Ribose 1-phosphate (R01876, EC 2.4.2.2). Catalysed by purine/pyrimidine-nucleoside phosphorylase: SHALO_1894.
* CMP => Cytidine. CMP + H2O <=> Cytidine + Orthophosphate (R00511, EC 3.1.3.5). Catalysed by 5'/3'-nucleotidase: SHALO_0241.
* Cytidine <=> Cytosine. Cytidine + Orthophosphate <=> Cytosine + alpha-D-Ribose 1-phosphate (R02296, EC 2.4.2.2). Catalysed by purine/pyrimidine-nucleoside phosphorylase: SHALO_1894.
* dUMP => dUDP. ATP + dUMP <=> ADP + dUDP (R02098, EC 2.7.4.9). Catalysed by dTMP kinase: SHALO_1616.
* dUMP => Deoxyuridine. dUMP + H2O <=> Deoxyuridine + Orthophosphate (R02102, EC 3.1.3.5). Catalysed by 5'/3'-nucleotidase: SHALO_0241.
* dCMP => Deoxycytidine. dCMP + H2O <=> Deoxycytidine + Orthophosphate (R01664, EC 3.1.3.5). Catalysed by 5'/3'-nucleotidase: SHALO_0241.
* dCTP => dUTP. dCTP + H2O <=> dUTP + Ammonia (R02325, EC 3.5.4.13). Catalysed by dCTP deaminase: SHALO_2900.
* dTMP => Thymidine. dTMP + H2O <=> Thymidine + Orthophosphate (R01569, EC 3.1.3.5). Catalysed by 5'/3'-nucleotidase: SHALO_0241.
* Thymidine <=> Thymine. Thymidine + Orthophosphate <=> Thymine + 2-Deoxy-D-ribose 1-phosphate (R01570, EC 2.4.2.2). Catalysed by purine/pyrimidine-nucleoside phosphorylase: SHALO_1894.
* dTTP => dTMP. dTTP + H2O <=> dTMP + Diphosphate (R11323, EC 3.6.1.-). Catalysed by nucleoside triphosphate pyrophosphatase: SHALO_2049.
* Adenosine <=> Adenine. Adenosine + Orthophosphate <=> Adenine + alpha-D-Ribose 1-phosphate (R01561, EC 2.4.2.1). Catalysed by purine-nucleoside/S-methyl-5'-thioadenosine phosphorylase / adenosine deaminase: SHALO_2258; purine/pyrimidine-nucleoside phosphorylase: SHALO_1894.
* Xanthine => Xanthosine 5'-phosphate. Xanthosine 5'-phosphate + Diphosphate <=> Xanthine + 5-Phospho-alpha-D-ribose 1-diphosphate (R02142, EC 2.4.2.22). Catalysed by xanthine phosphoribosyltransferase: SHALO_2106.
* Xanthosine 5'-phosphate => Xanthosine. Xanthosine 5'-phosphate + H2O <=> Xanthosine + Orthophosphate (R02719, EC 3.1.3.5). Catalysed by 5'/3'-nucleotidase: SHALO_0241.
* Xanthosine <=> Xanthine. Xanthosine + Orthophosphate <=> Xanthine + alpha-D-Ribose 1-phosphate (R02297, EC 2.4.2.1). Catalysed by purine/pyrimidine-nucleoside phosphorylase: SHALO_1894.
* ATP => dATP. ATP + Formate <=> dATP + CO2 + H2O (R11634, EC 1.1.98.6). Catalysed by ribonucleoside-triphosphate reductase (formate): SHALO_0096.
* GTP => dGTP. GTP + Formate <=> dGTP + CO2 + H2O (R11633, EC 1.1.98.6). Catalysed by ribonucleoside-triphosphate reductase (formate): SHALO_0096.
* UTP => UMP. UTP + H2O <=> UMP + Diphosphate (R00662, EC 3.6.1.-). Catalysed by nucleoside triphosphate pyrophosphatase: SHALO_2049; UTP pyrophosphatase: SHALO_1234.
* UTP => dUTP. UTP + Formate <=> dUTP + CO2 + H2O (R11635, EC 1.1.98.6). Catalysed by ribonucleoside-triphosphate reductase (formate): SHALO_0096.
* CTP => CMP. CTP + H2O <=> CMP + Diphosphate (R00515, EC 3.6.1.-). Catalysed by nucleoside triphosphate pyrophosphatase: SHALO_2049.
* CTP => dCTP. CTP + Formate <=> dCTP + CO2 + H2O (R11636, EC 1.1.98.6). Catalysed by ribonucleoside-triphosphate reductase (formate): SHALO_0096.
* XTP => Xanthosine 5'-phosphate. XTP + H2O <=> Xanthosine 5'-phosphate + Diphosphate (R02720, EC 3.6.1.66). Catalysed by XTP/dITP diphosphohydrolase: SHALO_2762.
* dIDP <=> dITP. ATP + dIDP <=> ADP + dITP (R03530, EC 2.7.4.6). Catalysed by nucleoside-diphosphate kinase: SHALO_0270.
* dITP => 2'-Deoxyinosine 5'-phosphate. dITP + H2O <=> 2'-Deoxyinosine 5'-phosphate + Diphosphate (R03531, EC 3.6.1.66). Catalysed by XTP/dITP diphosphohydrolase: SHALO_2762.
* 2'-Deoxyinosine 5'-phosphate => Deoxyinosine. 2'-Deoxyinosine 5'-phosphate + H2O <=> Deoxyinosine + Orthophosphate (R12958, EC 3.1.3.5). Catalysed by 5'/3'-nucleotidase: SHALO_0241.
* IDP <=> ITP. ATP + IDP <=> ADP + ITP (R00722, EC 2.7.4.6). Catalysed by nucleoside-diphosphate kinase: SHALO_0270.
* dAMP <=> dADP. ATP + dAMP <=> ADP + dADP (R01547, EC 2.7.4.3). Catalysed by adenylate kinase: SHALO_0856.
* dAMP => Deoxyadenosine. dAMP + H2O <=> Deoxyadenosine + Orthophosphate (R02088, EC 3.1.3.5). Catalysed by 5'/3'-nucleotidase: SHALO_0241.

## Modules complete in this genome
* Adenine ribonucleotide biosynthesis, IMP => ADP,ATP (M00049)
* Guanine ribonucleotide biosynthesis, IMP => GDP,GTP (M00050)
* Pyrimidine ribonucleotide biosynthesis, UMP => UDP/UTP,CDP/CTP (M00052)
* Deoxyribonucleotide biosynthesis, ADP/GDP/CDP/UDP => dATP/dGTP/dCTP/dUTP (M00053)
